One subsystem of blankName (saracardoso/Metabolic_Models), a genome-scale metabolic model of Homo sapiens: 1497 reactions.

1. Transport of Myo-Inositol 1-Phosphate, Proton Symport
   H+ [extracellular] + inositol-1-phosphate [extracellular] -> H+ [cytosol] + inositol-1-phosphate [cytosol]
   Evidence: PMID 8145081 Closed in the default model.

Boundary reactions, extracellular, both ways: benzo[a]pyrene; naphthalene; aflatoxin B1; trichloroethene; bromobenzene; 7,12-dimethylbenz[a]anthracene; 4-(n-nitrosomethylamino)-1-(3-pyridyl)-1-butanone; 1-nitronaphthalene; 1,1-dichloroethylene; 1,2-dibromoethane; TAG-extraction; propanoate; butyrate; valeric acid; hexanoic acid; octanoic acid; nonanoic acid; decanoic acid; glucose; linoleate; linolenate; phytanic acid; histidine; isoleucine; leucine; lysine; methionine; phenylalanine; threonine; tryptophan; valine; H2O; O2; LDL; chylomicron remnant; VLDL remnant; LDL remnant; CO2; alanine; asparagine; glutamine; tyrosine; cysteine; arginine; glycine; proline; serine; aspartate; glutamate; Pi; NH3; sulfate; urate; Fe2+; HCO3-; H+; choline; ethanolamine; glycerol; acetate; ornithine; sulfite; methylimidazoleacetic acid; 4-aminobutyrate; dopamine; noradrenaline; 5-hydroxy-L-tryptophan; adrenaline; Fe3+; D-aspartate; D-alanine; ethanol; 5-formyl-THF; lactose; H2S; 1-methylnicotinamide; thiamin-PPP; dihydroneopterin; biotin; keratan sulfate I; keratan sulfate II (core 2-linked); keratan sulfate II (core 4-linked); chondroitin sulfate B - dermatan sulfate (IdoA2S-GalNAc4S) proteoglycan; chondroitin sulfate C (GalNAc6S-GlcA) proteoglycan; chondroitin sulfate D (GlcNAc6S-GlcA2S) proteoglycan; chondroitin sulfate E (GalNAc4,6diS-GlcA) proteoglycan; hyaluronate; n2m2nmasn; sialyl-Tn antigen; estradiol-17beta 3-glucuronide; sarcosine; acetoacetate; pyruvate; (R)-3-hydroxybutanoate; L-lactate; D-lactate; mannose; xylitol; fructose; galactose; nicotinate; riboflavin; pyridoxine; pantothenate; folate; retinol; nitrite; chloride; alpha-tocopherol; alpha-tocotrienol; gamma-tocopherol; gamma-tocotrienol; dITP; ascorbate; thiamin; hydrogen-cyanide; homoserine; leukotriene F4; oxalate; lipoic acid; glucosamine; selenate; 2-acetyl-1-alkyl-sn-glycero-3-phosphocholine; citrulline; D-xylose; glycophosphatidylinositol-(GPI)-anchored-protein-precursor; fatty acid pool; 13-cis-retinoyl-glucuronide; 24R,25-dihyoxyvitamin D2; 25-hydroxyvitamin D2; calcidiol; 2-hydroxybutyrate; 2-methylcitrate; 3,4-dihydroxyphenylethyleneglycol; L-dopa; cGMP; L-3-amino-isobutanoate; D-3-amino-isobutanoate; 4-hydroxy-debrisoquine; 4-hydroxyphenylacetate; isocaproic-aldehyde; 4-pyridoxate; 5-alpha-dihydrotestosterone; 5alpha-dihydrotestosterone-glucuronide; pentaglutamyl-folate(DHF); 5-hydroxy-omeprazole; 5-methyl-THF; hexaglutamyl-folate(DHF); heptaglutamyl-folate(DHF); L-arabitol.

Boundary reactions, extracellular, both ways: acetaldehyde; acetone; 3,8-LD1; disialylgalactosylgloboside; adenine; adenosine; ADP; ADP-ribose-2-phosphate; etiocholan-3alpha-ol-17-one 3-glucuronide; AKG; beta-alanine; aldosterone; AMP; androsterone; androsterone-glucuronide; antipyrine; 20alpha-hydroxy-4-pregnen-3-one; aquacob(III)alamin; L-arabinose; bilirubin-bisglucuronoside; bilirubin; cAMP; beta-carotene; (-)-trans-carveol; cys-gly; cholate; glycocholate; taurocholate; glycochenodeoxycholate; taurochenodeoxycholate; cholesterol; citrate; CO; creatine; cytosine; L-carnitine; cortisol; corticosterone; cytidine; deoxycytidine; debrisoquin; dehydroascorbic acid; dehydroepiandrosterone sulfate; dihydrofolate; deoxyinosine; edaravone; 2,6-dimethylheptanoyl-carnitine; dopamine-3-O-sulfate; deoxyuridine; aflatoxin B1-exo-8,9-epoxide; ebastine; hydroxylated-ebastine; estradiol-17beta; 16-glucuronide-estriol; estrone-glucuronide; estrone 3-sulfate; formate; IV3NeuAc,III3Fuc-nLc4Cer; fucfucfucgalacglc13galacglcgal14acglcgalgluside heparan sulfate; globoside; GD1c; GDP; betaine; glycerate; GMP; GP1calpha; GQ1b; GQ1balpha; guanosine; GT1a; GSSG; GSH; GTP; H2O2; hypoxanthine; IMP; inositol; inosine; cystine; leukotriene B4; leukotriene C4; LTD4; leukotriene E4; limonene; maltose; methanol; L-metanephrine; methylglyoxal; NAD+; NADP+; nicotinamide; nifedipine; hydroxy-nifedipine; NO; norepinephrine sulfate; 9-O-acetylated-GD3; omeprazole; (1R,2S)-naphthalene 1,2-oxide; phenylacetylglutamine; progesterone; prostaglandin D2; prostaglandin E1; prostaglandin E2; prostaglandin F2alpha; pyridoxamine; pyridoxal; ribitol; retinoate; retinoyl-glucuronide; ribose; sphingosylphosphorylcholine; sphinganine-1-phosphate; sphingosine-1-phosphate; serotonin; succinate; sucrose; D-tagatose; taurine; thiocyanate; THF; thymidine; thyroxine; triiodothyronine; testosterone; testosterone glucuronide; thiosulfate; thromboxane A2; UDP; UMP; uracil; urea; uridine; UTP; vitamin D2; vitamin D3; estriol; etiocholanolone; D-ornithine; D-arginine; ADP-glucose; ADP-mannose; creatinine; glucose-1,6-bisphosphate; L-iduronic acid; D-glucitol; G00032; orotate; pyridoxal-phosphate; xanthurenate; homovanillate.

Boundary reactions, extracellular, both ways: G00079; V3(NeuAc)2-Gb5Cer; coproporphyrin I; coproporphyrin III; gpi_sig; dgpi_prot heparan sulfate; dem2emgacpail_prot heparan sulfate; 3-deoxy-D-glycero-D-galacto-2-nonulosonic acid; mem2emgacpail_prot heparan sulfate; m3gacpail_prot heparan sulfate; spermine; dolichol; glycogen; adrenic acid; eicosanoate; arachidonate; ATP; DPA; DHA; 1,2-diacylglycerol-LD-TAG pool; dihomo-gamma-linolenate; omega-3-arachidonic acid; elaidate; (S)-Glycerate; palmitate; palmitolate; cerotic acid; histamine; margaric acid; lignocerate; gamma-linolenate; 2-lysolecithin pool; nervonic acid; stearate; oleate; PC-LD pool; PG-CL pool; Phytanate; PS-LD pool; pentadecylic acid; retinyl-ester; stearidonic acid; TAG-VLDL pool; (6Z,9Z,12Z,15Z,18Z,21Z)-THA; (6Z,9Z,12Z,15Z,18Z)-TPA; EPA; myristic acid; cis-vaccenic acid; cholesterol-ester pool; DHAP; FAD; formaldehyde; glucose-1-phosphate; 3-ketolactose; uroporphyrinogen I; coproporphyrinogen I; GM2; PRPP; UDP-glucose; CDP; MAM00186s; chitobiose; Chenodeoxycholate; taurolithocholate; glycolithocholate; tauroursodeoxycholate; glycoursodeoxycholate; sulfochenodeoxycholate; lithocholate; ursodeoxycholate; sulfoglycolithocholate; sulfotaurolithocholate; prostaglandin A1; prostaglandin A2; prostaglandin B2; prostaglandin E3; prostaglandin F1alpha; Cyanosulfurous Acid Anion; Cyanate; 2,3-cyclic-UMP; 3-UMP; nitryl-chloride; gamma-CEHC-glucuronide; gamma-carboxyethyl-hydroxychroman; ceramide pool; alloxan; hepoxilin A3; 3-Hydroxy Butyryl Carnitine; 3-Hydroxydodecanoylcarnitine; 3-Hydroxydecanoylcarnitine; 3-Hydroxyhexadecenoylcarnitine; 3-Hydroxyhexadecanoylcarnitine; 3-Hydroxy-Isovaleryl Carnitine; 3-Hydroxyoctadecadienoylcarnitine; 3-Hydroxyoctadecanoyl Carnitine; 3-Hydroxy-Tetradecanoyl Carnitine; 3-Hydroxy Tetradecenoyl-7-Carnitine; 3-Hydroxy Trans7,10-Hexadecadienoyl Carnitine; 3-Hydroxy Trans5,8Tetradecadienoyl Carnitine; Decanoyl Carnitine; Sebacoyl Carnitine; Dodecanedioyl Carnitine; Hexadecanedioic Acid Mono-L-Carnitine Ester; Malonyl Carnitine; O-butanoylcarnitine; Tiglyl Carnitine; Glutaryl Carnitine; Hexanoyl Carnitine; Adipoyl Carnitine; L-octanoylcarnitine; Suberyl Carnitine; cis-erucic acid; behenic acid; Docosanedioicacid; Isovaleryl Carnitine; trans-4-hydroxy-L-proline; carnosine; 3alpha,12alpha-dihydroxy-5beta-cholanate; Leucylleucine; taurodeoxycholate; FMN; ubiquinone; ubiquinol; 4-hydroxyphenylpyruvate; 3-methyl-2-oxobutyrate; 2-oxo-3-methylvalerate; 4-methyl-2-oxopentanoate; 5-oxoproline; SAH; AICAR; anthranilate; 2-phospho-D-glycerate; 5-hydroxyindoleacetate; phosphocholine; L-cystathionine; dCMP; dimethylglycine; ethanolamine-phosphate; sn-glycerol-3-PC; glyceraldehyde; guanidinoacetate; homocysteine; isocitrate; 4-hydroxy-2-quinolinecarboxylic acid; L-2-aminoadipate; kynurenine; PEP; quinolinate; xanthosine; 3-phospho-D-glycerate.

Boundary reactions, extracellular, both ways: 3-hydroxyanthranilate; UDP-glucuronate; 3-hydroxy-L-kynurenine; sn-glycerol-3-phosphate; argininosuccinate; O-acetylcarnitine; O-propanoylcarnitine; (6Z,9Z)-octadecadienoylcarnitine; octadecenoylcarnitine(5); stearoylcarnitine; L-palmitoylcarnitine; palmitoleoyl-carnitine; 8,9-EET; 12(S)-HPETE; 15(S)-HPETE; 15-Keto-Prostaglandin F2A; 4-hydroxyphenyllactate; 3-hydroxyisobutyrate; hydracrylate; 3-(3-Hydroxy-Phenyl)Propionate Hydroxy Derivative Glucuronide; 3-Methylhistidine; 4-acetamidobutanoate; gamma-butyrobetaine; dihydrothymine; 5,6-Dihydrouracil; provitamin D3; Acetyl-Glycine; N-acetylornithine; Adipic Acid; SAM; biliverdin; (S)-2-aminobutanoate; 13(S)-HPODE; 5(S)-HETE; prostaglandin J2; lipoxin A4; anandamide; 5,6-EET; 11,12-EET; 14,15-EET; 9(10)-EpOME; 12(13)-EpOME; 6-oxo-prostaglandin F1alpha; beta-hydroxy-beta-methylbutyrate; 3-O-methyldopa; 6-trans-LTB4; 15(S)-HETrE; 15-deoxy-PGD2; androsterone sulfate; 15(S)-HEPE; leukotriene B5; 14,15-DiHETE; cortisone; Dodecanedioic Acid; (9E)-octadecenoylcarnitine; methylmalonate; Hexadecanediocacid; homogentisate; Homocitrulline; hexanoyl-CoA; linoleic-carnitine; L-pipecolate; (R)-mevalonate; L-hydroxylysine; Sebacicacid; Suberic Acid; N6,N6,N6-trimethyl-L-lysine; tetradecenoylcarnitine(5); thromboxane B2; urocanate; 1-Vaccenoyl-Cholesterol, Cholesterol-Ester (18:1, Delta 11); 1-Linoleoyl-Cholesterol, Cholesterol-Ester (18:2, Delta 9, 12); 1-Gamma-Linolenoyl-Cholesterol, Cholesterol-Ester (18:3, Delta 6, 9, 12); Cholesteryl Arachidonate, Cholesterol-Ester (20:4, Delta 5,8,11,14); 1-Timnodnoyl-Cholesterol, Cholesterol-Ester (20:5, Delta 5,8,11,14,17); Cholesteryl Docosahexanoate, Cholesterol-Ester (22:6, Delta 4,7,10,13,16,19); 3-(3-Hydroxy-Phenyl)Propionate; 3-methoxytyramine; 5-aminolevulinate; D-Arabitol; allantoin; cis-gondoic acid; lauric acid; glycolate; L-cysteate; phenylacetate; 3-phosphoserine; hippurate; benzoate; P-Cresol; P-Cresol Sulfate; normetanephrine; 16alpha-hydroxyestrone; retinal; maltotetraose; L-Prolinylglycine; dihydrobiopterin; tetrahydrobiopterin; SM pool; L-Homocystine; F1alpha; glcnac-alpha-1,4-core 1; de-Fuc form of PA6 (wo peptide linkage); N-acetylgalactosamine; N-acetylneuraminate; azelaic acid; glycogenin G4G4; 3alpha,7alpha-dihydroxy-5beta-cholestanate; 3alpha,7alpha,12alpha-trihydroxy-5beta-cholestanate; 7alpha-hydroxycholest-4-en-3-one; 7alpha,12alpha-dihydroxycholest-4-en-3-one; 7-Ketolithocholate; 2-oxobutyrate; D-gluconic acid; fumarate; Glycylleucine; Glycylproline; malate; PPi; indoleacetate; NH4+; galactitol; glucuronate; putrescine; spermidine; xanthine; 4-hydroxybenzoate; 3,4-dihydroxyphenylacetate; phenylpyruvate; tyramine; 2-hydroxyphenylacetate; lanosterol; vanillylmandelate; glyoxalate; isovalerylglycine; Succinylacetone; 2-Hydroxy-Isovalerate; 2-Methyl-3-Hydroxy-Valerate; 3-Hydroxy-3-Methyl-Glutarate; 3-Hydroxy-Glutarate; 3-Hydroxy-Adipate; 3-Hydroxy-Sebacic Acid; 3-Hydoxy-Suberic Acid; 4-Hydroxy-Butyrate; N-acetyl-L-cysteine; 4-coumarate; succinate semialdehyde; 15(R)-HEPE; ecgonine-methyl ester; 12-hydroxy-arachidonate.

Boundary reactions, extracellular, both ways: 18-hydroxy-arachidonate; squalene; 5-guanidino-2-oxopentanoate; 4-androstene-3,17-dione; dehydroepiandrosterone; 5alpha-androstane-3,17-dione; 5alpha-androstane-3alpha,17beta-diol; estrone; 2-hydroxyestrone; 2-methoxyestradiol-17beta; 21-hydroxyallopregnanolone; 11-deoxycortisol; 11-deoxycorticosterone; pregnenolone; allopregnanolone; 17alpha-hydroxyprogesterone; 17alpha-hydroxypregnenolone; 5alpha-pregnane-3,20-dione; pregnenolone sulfate; 17alpha-hydroxypregnenolone sulfate; 24-hydroxycholesterol; 26-hydroxycholesterol; 25-hydroxycholesterol; desmosterol; cholesterol-sulfate; 3-iodo-L-tyrosine; 3,5-diiodo-L-tyrosine; 13-cis-retinoate; 9-cis-retinoate; 2,5-dihydroxybenzoate; 3,4-dihydroxymandelate; formyl-N-acetyl-5-methoxykynurenamine; peroxynitrite; (18R)-HEPE; 5(S)-HEPE; 5,15-DiHETE; 15-deoxy-prostaglandin J2; 11-dehydro-thromboxane B2; 4-hydroxy-2-nonenal; homocysteine-thiolactone; gamma-glutamyl-cysteine; N8-acetylspermidine; 5-methoxytryptophol; melatonin; 6-hydroxymelatonin; picolinic acid; salsolinol; uroporphyrin I; N-methylhistamine; porphobilinogen; 1,3-diaminopropane; methylamine; propane-1,2-diol; L-xylulose; D-xylulose; malonic-dialdehyde; sphingosine; hexadecenoylcarnitine(9); imidazole-4-acetate; 5-hydroxytryptophol; 5,10-methylene-THF; protoporphyrin; aminoacetone; quinonoid dihydrobiopterin; sphinganine; selenomethionine; N1-acetylspermidine; calcitriol; pristanic acid; 12,13-hydroxyoctadec-9(z)-enoate; 9,10-hydroxyoctadec-12(Z)-enoate; fructose-1,6-bisphosphate; cocaine; 5-amino-2-oxopentanoic acid; apoC1; Dopamine 4-O-Sulphate; Dopamine-4-O-Glucuronide; Dopamine-3-O-Glucuronide; GD3; glucosylceramide pool; GM3; GD2; GD1a; 3,4-Dihydroxyphenylethanol; PI pool; 12(S)-HHT; Galactosyl Glucosyl Ceramide; Ganglioside Gm1; NADH; 3-Dehydrochenodeoxychollyc acid; 7oxo-3alpha-hydroxy-5beta-cholan-24-oic acid; 3-Dehydrocholic acid; 3oxo-7alpha,12alpha-Dihydroxy-5beta-cholan-24-oic acid; 3-dehydro-Deoxycholate; 3-dehydro-Lithocholate; Hyocholic acid; gamma-Muricholate; Taurohyocholic acid; N-(3alpha,6alpha,7alpha-Trihydroxy-5beta-cholan-24-oyl)taurine; Ursodeoxycholic acid 3-sulfate; 12-HT or M-VI, 12-hydroxy tacrolimus; 1,4-Dihydroxy-midazolam; 2-hydroxy-atorvastatin-acid / ortho-hydroxy-atorvastatin acid; 2-hydroxy-atorvastatin-lactone-glucuronide; 3'-alpha,5'beta-dihydroxy-pravastatin / 3'-alpha5'beta6'beta-trihydroxy pravastatin; 3''-hydroxy-lovastatin acid form; 3'-S-hydroxy-pravastatin; 3'-S-hydroxy-pravastatin-tetranor; 3-alpha-iso-pravastatin; 4-hydroxy-atorvastatin-acid / para-hydroxy-atorvastatin acid; 4-hydroxy-atorvastatin-lactone / para-hydroxy-atorvastatin lactone; 3-keto-5,6,-dihydroxy-pravastatin; 5,6-epoxy-3-alpha-iso-pravastatin; 6'-beta-hydroxy-lovastatin lactone form; 6'-exomethylene-lovastatin-acid form; 6'-exomethylene-lovastatin lactone form; 7-hydroxy-3-alpha-iso-pravastatin; acetaminophen/paracetamol; allopurinol; AM19 (cyclosporine); AM9 (cyclosporine); atorvastatin-acid; atorvastatin-lactone; cerivastatin; cerivastatin-M24; cyclosporine; deoxy-fluvastatin-dinor; desacyl dehydro-pravastatin; fluvastatin; 3'-hydroxy-iso-delta-4',5'-hydroxy acid form of lovastatin; lovastatin lactone form; Midazolam; acid metabolite of nifedipine; hydroxy metabolite of nifedipine; oxypurinol; pitavastatin; pitavastatin-M3; pravastatin; sulphate-conjugate-acetaminophen; Tacrolimus; 2-arachidonoylglycerol; TAG-chylomicron pool; (10Z)-heptadecenoic acid; (11Z,14Z,17Z)-eicosatrienoic acid; (13Z)-eicosenoic acid; (7Z)-tetradecenoic acid; 10,13,16,19-docosatetraenoic acid; 12,15,18,21-tetracosatetraenoic acid; 13,16,19-docosatrienoic acid; 7-palmitoleic acid; 9-eicosenoic acid; 9-heptadecylenic acid; cis-cetoleic acid; henicosanoic acid.

Boundary reactions, extracellular, both ways: mead acid; physeteric acid; tricosanoic acid; tridecylic acid; retinyl palmitate; biomass; chenodiol; LacCer pool; steroids; xenobiotics; arachidonate derivatives; dehydrocholic acid; omega-muricholic acid; taurohyocholic acid; glycohyocholic acid; glycohyodeoxycholic acid; glycodehydrocholic acid; hyocholic acid; tauro-omega-muricholic acid; taurodehydrocholic acid.

Boundary reactions, extracellular, closed by default: chylomicron; SMCFA-blood-pool; heptylic acid; undecylic acid; NEFA blood pool in; VLDL; HDL; HDL remnant; NEFA blood pool out; phospholipids extracellular pool; PNP; thiamin-P; heme; biocytin; heparan sulfate proteoglycan; keratan sulfate I, degradation product 1; chondroitin sulfate A (GalNAc4S-GlcA) proteoglycan; hyaluronan biosynthesis, precursor 1; de-Fuc form of PA6; PA6; disialyl-T antigen; LPL; ADP-ribose; iodide; ITP; chitin-component; 1-organyl-2-lyso-sn-glycero-3-phosphocholine; 10-formyl-THF; 10-formyl-THF-glu(5); 10-formyl-THF-glu(6); 10-formyl-THF-glu(7); (24R)-24,25-dihydroxycalciol; 4-nitrocatechol; 4-hydroxy-tolbutamide; 4-nitrophenyl-sulfate; 5alpha-dihydrotestosterone-sulfate; pentaglutamyl-folate(THF); 6beta-hydroxytestosterone; hexaglutamyl-folate(THF); heptaglutamyl-folate(THF); type III A glycolipid; type IIIAb; N-acetylglucosamine; acetylcholine; sialyl(1,3)-sialyl(2,6)-galactosylgloboside; sialyl(2,3)-sialyl(2,6)-galactosylgloboside; VI3NeuAc-nLc6Cer; 1-alkyl-2-lysoglycerol-3-phosphocholine; alpha-pinene-oxide; (+)-alpha-pinene; bilirubin-monoglucuronoside; CMP; coumarin; deoxyadenosine; deoxyguanosine; digalactosylceramidesulfate; deoxyribose; III3Fuc-nLc6Cer; glycolipid; fucacgalfucgalacglcgalgluside heparan sulfate; IV3Neu5Ac,III4Fuc-Lc4Cer; fucfuc132galacglcgal14acglcgalgluside heparan sulfate; fucfucfucgalacglcgal14acglcgalgluside heparan sulfate; lacto-N-fucopentaosyl-III-ceramide; fucgalfucgalacglcgalgluside heparan sulfate; fucosyl-galactosylgloboside; 6-deoxy-L-galactose; gal-glcnac-gal-globoside; galfuc12gal14acglcgalgluside heparan sulfate; galfucgalacglcgal14acglcgalgluside heparan sulfate; galgalfucfucgalacglcgalacglcgal14acglcgalgluside heparan sulfate; galgalgalthcrm heparan sulfate; GD1beta; (5-L-glutamyl)-L-amino acid; GP1c; guanine; 4-hydroxy-17beta-estradiol; umbelliferone; 6-hydroxypaclitaxel; IDP; leukotriene A4; maltotriose; 3-mercaptolactate-cysteine-disulfide; O2-; 9-O-acetylated-GT3; hydroxide; [protein]-L-lysine; perillyl alcohol; (S)-3-sulfolactate; starch structure 1; starch structure 2; paclitaxel; thymine; tolbutamide; trehalose; 3,5,3-triiodothyronine-4-sulfate; testosterone sulfate; tyramine-O-sulfate; 12-hydroxydodecanoic acid; 14-hydroxytetradecanoic acid; 16-hydroxyhexadecanoic acid; 19-hydroxytestosterone; galactosylglycerol; maltodecaose; phenylacetylglycine; XTP; itaconate; D-ribulose; hyodeoxycholate; glycodeoxycholate; 4-nitrophenyl-phosphate; 5-L-gamma-glutamyl; agmatine; G00022; G00086; N-acetyl-D-mannosamine; spermine dialdehyde; G00040; G00082; G00083; n5m2masn; glcnac-alpha-1,4-core 2; eumelanin; core 5; core 7; core 8; 4-hydroxyretinoic acid; albumin; Fatty Acid 9-Cis-Retinol; ceramide-1P pool; (4Z,7Z,10Z,13Z,16Z)-DPA; Ley Glycolipid; Leb Glycolipid; glycogenin G4G7; Glycogen, Structure 4 (Glycogenin-1,6-{2[1,4-Glc], [1,4-Glc]}); Glycogen, Structure 5 (Glycogenin-2[1,4-Glc]); (6Z,9Z)-octadecadienoic acid; 1-acylglycerol-3P pool; PE-LD pool; (9Z,12Z,15Z,18Z,21Z)-TPA; (9Z,12Z,15Z,18Z)-TTA; cholest-5-ene-3beta,7alpha,24(S)-triol; cholest-5-ene-3beta,7alpha,25-triol; cholest-5-ene-3beta,7alpha,27-triol; 4-aminobutanal; 6-[(1S,2R)-1,2-dihydroxy-3-triphosphooxypropyl]-7,8-dihydropterin; CTP; dGMP; dGTP; glycerone.

Boundary reactions, extracellular, closed by default: dTMP; dTTP; isomaltose; 3-keto-beta-D-galactose; lactose-6-phosphate; gamma-glutamyl-beta-cyanoalanine; gamma-glutamyl-3-aminopropiononitrile; GM1; prostaglandin H2; prostaglandin I2; dTDP; L-3-cyanoalanine; antichymotrypsin; antitrypsin; apoA1; fibrinogen; haptoglobin; plasminogen; prothrombin; reverse triiodthyronine; prostaglandin B1; prostaglandin C1; prostaglandin C2; prostaglandin G2; malonyl-CoA; eicosanoyl-CoA; CoA; 3-oxodocosanoyl-CoA; spermine monoaldehyde; spermidine monoaldehyde 2; spermidine dialdehyde; hypothiocyanite; spermidine monoaldehyde 1; maltopentaose; beta-casomorphin; beta-casomorphin (1-6); neocasomorphin; neocasomorphin (1-5); apelin-13; apelin-(1-12); maltoheptaose; maltononaose; kinetensin; kinetensin 1-7; kinetensin 1-8; neuromedin N; neuromedin N(1-4); kinetensin 1-3; kinetensin 4-8; N-acetyl-seryl-aspartyl-lysyl-proline; N-acetyl-seryl-aspartate; lysyl-proline; hypochlorite; UDP-galactose; D-galactosyl-N-acylsphingosine; alpha-CEHC-glucuronide; 3-carboxy-alpha-chromanol; Succinyl Carnitine; Lauroyl Carnitine; Tetradecadienoyl Carnitine; D-alanyl-D-alanine; Beta-Glucans; Beta Glucan-Glycocholate Complex; Beta Glucan-Taurocholic Acid Complex; Beta Glucan-Taurodeoxycholic Acid Complex; Glycyl-Glycine; Glycylsarcosine; Gums; Guar Gum-Deoxyxholic Acid Complex; Guar Gum-Glycocholate Complex; Guar Gum-Taurocholic Acid Complex; Leucyl-Glycine; Pectin; Pectin-Deoxycholic Acid Complex; Pectin-Glycocholate Complex; Pectin-Taurocholic Acid Complex; Psyllium; Psillium-Glycocholic Acid Complex; Psyllium-Taurocholic Acid Complex; Psyllium-Taurodeoxycholic Acid Complex; S-Sulfo-L-Cysteine; cysteamine; dephospho-CoA; hypotaurine; phosphopantetheine; pantetheine; 5-methylthioadenosine; N-carbamoyl-L-aspartate; 3-ureidopropionate; xanthosine-5-phosphate; nicotinate ribonucleotide; orotidine-5-phosphate; 3-Methyl-Thio-Propionate; 21-hydroxypregnenolone; 2-oxoadipate; 3-ureidoisobutyrate; 5(S)-HPETE; Acetyl-L-Lysine; Acetyl-Threonine; 2-Hydroxyadipic Acid; 19-Hydroxyandrost-4-Ene-3,17-Dione; N-acetylmethionine; lipoxin B4; N-acetyl-L-alanine; N-acetyl-L-asparagine; 5,12,20-TriHETE; N-formimino-L-glutamate; homocarnosine; 20-COOH-LTB4; 20-OH-LTB4; inositol-1-phosphate; N-acetyl-L-aspartate; N-(omega)-hydroxyarginine; saccharopine; Cia-5,8, Tetradecadienoic Acid; threonate; 10-HETE; Acetyl Isoleucine (Chemspider Id: 9964364); N-Acetylleucine; Acetylhomoserine; Phenylacetylglycine_phacgly; N-acetyl-L-glutamate; Glycerol 2-Phosphate; OAA; Phenyllactate; (9E)-tetradecenoic acid; Alanyl-Arginyl-Cysteine; Alanyl-Arginyl-Glycine; Alanyl-Asparaginyl-Leucine; Alanyl-Glycyl-Lysine; Alanyl-Histidyl-Alanine; Alanyl-Lysine-Threonine; Arginyl-Alanyl-Alanine; Arginyl-Alanine-Phenylalanine; Arginyl-Alanyl-Threonine; Arginyl-Arginine; Arginyl-Arginyl-Lysine; Arginyl-Arginyl-Metheonine; Arginyl-Cystinyl-Glycine; Arginyl-Cystinyl-Serine; Arginyl-Glutamyl-Glutamate; Arginyl-Glutamyl-Proline; Arginyl-Glycyl-Glycine; Arginyl-Histidyl-Threonine; Arginyl-Leucyl-Phenylalanine; Arginyl-Lysyl-Aspartate; Arginyl-Phenylalanine-Arginine; Arginyl-Prolyl-Methionine; Arginyl-Prolyl-Threonine; Arginyl-Seryl-Serine.

Boundary reactions, extracellular, closed by default: Argtyrval; Arginyl-Valyl-Cysteine; Arginyl-Valyl-Tryptophan; Asparaginyl-Asparaginyl-Arginine; Asparaginyl-Cysteinyl-Cysteine; Asparaginyl-Methionyl-Proline; Asparaginyl-Phenylalanyl-Aspartate; Asparaginyl-Phenylalanyl-Cysteine; Asparaginyl-Tyrosyl-Glycine; Asparaginyl-Tyrosyl-Phenylalanine; Asparaginyl-Tyrosyl-Threonine; Asparaginyl-Alanyl-Arginine; Aspartyl-Asparaginyl-Glutamate; Aspartyl-Glutamate; Aspartyl-Glutamyl-Proline; Aspartyl-Glutamyl-Tryptophan; Aspartyl-Histidyl-Cysteine; Aspartyl-Histidyl-Proline; Aspartyl-Lysyl-Glutamate; Aspartyl-Lysyl-Histidine; Aspartyl-Methionyl-Aspartate; Aspartyl-Prolyl-Lysine; Aspartyl-Valyl-Asparagine; Cystyl-Asparaginyl-Methionine; Cystyl-Aspartyl-Phenylalanine; Cystyl-Cysteine; Cystyl-Glutaminyl-Methionine; Cystyl-Glutamyl-Histidine; Cystyl-Glutamyl-Tryptophan; Cystyl-Leucyl-Threonine; Cystyl-Seryl-Methionine; Cystyl-Tyrosyl-Asparagine; Glutaminyl-Asparaginyl-Glutamine; Glutaminyl-Histidyl-Histidine; Glutaminyl-Histidyl-Lysine; Glutaminyl-Lysyl-Lysine; Glutaminyl-Lysyl-Tryptophan; Glutaminyl-Prolyl-Glutamate; Glutaminyl-Tryptophanyl-Glutamate; Glutaminyl-Tyrosyl-Leucine; Glutaminyl-Arginyl-Leucine; Glutaminyl-Asparaginyl-Leucine; Glutamyl-Glutamate; Glutamyl-Isoleucyl-Lysine; Glutamyl-Leucine; Glutamyl-Methionine; Glutamyl-Methioninyl-Histidine; Glutamyl-Threonine; Glutamyl-Threonyl-Lysine; Glutamyl-Tryptophanyl-Alanine; Glycyl-Histidyl-Asparagine; Glycyl-Histidyl-Lysine; Glycyl-Lysyl-Cysteine; Glycyl-Lysyl-Phenylalanine; Glycyl-Tyrosyl-Lysine; Glycyl-Valyl-Histidine; Histidyl-Arginyl-Cysteine; Histidyl-Arginyl-Serine; Histidyl-Aspartate; Histidyl-Cystyl-Cysteine; Histidyl-Glutaminyl-Alanine; Histidyl-Glutamate; Histidyl-Glutamyl-Glutamine; Histidyl-Lysyl-Lysine; Histidyl-Histidyl-Lysine; Histidyl-Lysyl-Alanine; Histidyl-Lysyl-Glutamate; Histidyl-Lysyl-Isoleucine; Histidyl-Lysyl-Threonine; Histidyl-Lysyl-Valine; Histidyl-Methionine; Histidyl-Methionyl-Glutamine; Histidyl-Phenylalanyl-Arginine; Histidyl-Prolyl-Lysine; Histidyl-Tryptophanyl-Histidine; Isoleucyl-Arginyl-Isoleucine; Isoleucyl-Asparaginyl-Histidine; Isolecyl-Aspartate; Isolecyl-Glutaminyl-Glutamate; Isolecyl-Glycyl-Arginine; Isolecyl-Prolyl-Lysine; Isolecyl-Seryl-Arginine; Isolecyl-Tryptophanyl-Tyrosine; Leucyl-Alanyl-Arginine; Leucyl-Asparaginyl-Aspartate; Leucyl-Aspartyl-Lysine; Leucyl-Leucyl-Tryptophan; Leucyl-Proline; Leucyl-Prolyl-Arginine; Leucyl-Seryl-Tryptophan; Leucyl-Tryptophan; Leucyl-Tryptophanyl-Arginine; Leucyl-Tyrosyl-Tyrosine; Leucyl-Valine; Lysyl-Arginyl-Leucine; Lysyl-Cysteinyl-Histidine; Lysyl-Glutaminyl-Phenylalanine; Lysyl-Glutamyl-Glutamate; Lysyl-Lysyl-Lysine; Lysyl-Phenylalanyl-Isoleucine; Lysyl-Tryptophanyl-Arginine; Lysyl-Tyrosyl-Isoleucine; Lysyl-Valyl-Phenylalanine; Lysyl-Valyl-Tryptophan; Methionyl-Arginyl-Leucine; Methionyl-Asparaginyl-Tyrosine; Methionyl-Glutaminyl-Tyrosine; Methionyl-Glycyl-Arginine; Methionyl-Histidyl-Lysine; Methionyl-Methionyl-Isoleucine; Methionyl-Phenylalanyl-Arginine; Methionyl-Tryptophanyl-Phenylalanine; Phenylalanyl-Asparaginyl-Methionine; Phenylalanyl-Aspartate; Phenylalanyl-Glutaminyl-Phenylalanine; Phenylalanyl-Leucine; Phenylalanyl-Leucyl-Aspartate; Phenylalanyl-Leucyl-Histidine; Phenylalanyl-Lysyl-Alanine; Phenylalanyl-Lysyl-Proline; Phenylalanyl-Phenylalanine; Phenylalanyl-Phenylalaninyl-Asparagine; Phenylalanyl-Phenylalaninyl-Threonine; Phenylalanyl-Prolyl-Arginine; Phenylalanyl-Seryl-Tryptophan; Phenylalanyl-Threonyl-Lysine; Phenylalanyl-Tryptophanyl-Leucine; Phenylalanyl-Tyrosine; Phenylalanyl-Tyrosinyl-Glutamine; Phenylalanyl-Tyrosinyl-Lysine; Prolyl-Arginyl-Aspartate; Prolyl-Arginyl-Cysteine; Prolyl-Asparaginyl-Cysteine; Prolyl-Cysteine; Prolyl-Glutaminyl-Proline; Prolyl-Glutamatsyl-Lysine; Prolyl-Histidine; Prolyl-Histidyl-Tyrosine; Prolyl-Leucyl-Arginine; Prolyl-Lysyl-Proline; Prolyl-Phenylalanine; Prolyl-Prolyl-Arginine; Prolyl-Prolyl-Proline; Prolyl-Tryptophanyl-Lysine; Prolyl-Tryptophanyl-Threonine; Prolyl-Valyl-Glutamine; Seryl-Arginyl-Alanine; Seryl-Arginyl-Tryptophan; Seryl-Cysteinyl-Arginine; Seryl-Glycyl-Glutamate.

Boundary reactions, extracellular, closed by default: Seryl-Lysyl-Histidine; Seryl-Phenylalanyl-Lysine; Seryl-Tryptophanyl-Histidine; Threonyl-Arginyl-Tyrosine; Threonyl-Asparaginyl-Tyrosine; Threonyl-Glutaminyl-Glutamate; Threonyl-Glutaminyl-Tyrosine; Threonyl-Histidinyl-Histidine; Threonyl-Isoleucyl-Arginine; Threonyl-Methionyl-Arginine; Threonyl-Phenylalanyl-Arginine; Threonyl-Seryl-Arginine; Threonyl-Threonyl-Arginine; Threonyl-Tyrosyl-Methionine; Tryptophanyl-Alanyl-Proline; Tryptophanyl-Arginyl-Alanine; Tryptophanyl-Aspartyl-Aspartate; Tryptophanyl-Glutaminyl-Glutamine; Tryptophanyl-Glutamyl-Glycine; Tryptophanyl-Glutamyl-Leucine; Tryptophanyl-Glutamyl-Proline; Tryptophanyl-Glutamyl-Tyrosine; Tryptophanyl-Glycyl-Leucine; Tryptophanyl-Glycyl-Phenylalanine; Tryptophanyl-Glycyl-Valine; Tryptophanyl-Histidyl-Methionine; Tryptophanyl-Isoleucyl-Lysine; Tryptophanyl-Isoleucyl-Tryptophan; Tryptophanyl-Leucyl-Valine; Tryptophanyl-Lysine; Tryptophanyl-Methionyl-Arginine; Tryptophanyl-Methionyl-Valine; Tryptophanyl-Phenylalanine; Tryptophanyl-Prolyl-Glycine; Tryptophanyl-Prolyl-Leucine; Tryptophanyl-Prolyl-Valine; Tryptophanyl-Seryl-Tyrosine; Tryptophanyl-Threonyl-Glutamate; Tryptophanyl-Threonyl-Isoleucine; Tryptophanyl-Threonyl-Tyrosine; Tryptophanyl-Tyrosyl-Glutamine; Tryptophanyl-Tyrosyl-Tyrosine; Tryptophanyl-Valyl-Aspartate; Tyrosyl-Alanine; Tyrosyl-Alaninyl-Phenylalanine; Tyrosyl-Arginyl-Glutamate; Tyrosyl-Arginyl-Serine; Tyrosyl-Aspartyl-Arginine; Tyrosyl-Cysteinyl-Glycine; Tyrosyl-Cysteinyl-Threonine; Tyrosyl-Glutamate; Tyrosyl-Leucyl-Arginine; Tyrosyl-Phenylalanyl-Tyrosine; Tyrosyl-Threonine; Tyrosyl-Tryptophanyl-Phenylalanine; Tyrosyl-Tyrosine; Tyrosyl-Valyl-Methionine; Valyl-Arginyl-Glycine; Valyl-Histidyl-Asparagine; Valyl-Leucyl-Phenylalanine; Valyl-Lysyl-Tyrosine; Valyl-Phenylalanyl-Arginine; Valyl-Prolyl-Tryptophan; Valyl-Seryl-Arginine; Valyl-Tryptophanyl-Phenylalanine; Valyl-Tryptophanyl-Valine; Valyl-Valine; Tryptophanyl-Glycyl-Aspartate; Hexanoate (N-C6:0); core 4; creatine-phosphate; cis-aconitate; O-methylhippurate; 5beta-cholestane-3alpha,7alpha,26-triol; Glycyl-Phenylalanine; D-glucarate; maltohexaose; 2-methylbutyrylglycine; 3-methylcrotonoylglycine; N-Acetyl-Tyrosine; Vanil-Lactate; N-Acetylvanilalanine; 2-Hydroxy-3-Methyl-Valerate; 2-Methyl-3-Hydroxy-Butyrate; 3-Methyl-Glutaconate; 3-Methyl-Glutarate; Propionyl-Glycine; Mevalonate-Lactone; Tiglyl Glycine; Glutaconate; 3-Hydroxyisovaleric Acid; 5-Hydroxyhexanoic Acid; 7-Hydroxy-Octanoate; Ethylmalonic Acid; Hexanoyl-Glycine; Methyl-Succinate; Suberyl-Glycine; 7Z,10Z-Hexadecadienoic Acid; (Z,Z,Z)-7,10,13-Hexadecatrienoic Acid; Trans-Delta-2-Heptadecanoic Acid; Trans,Cis,Cis-2,11,14-Eicosatrienoic Acid; 5,8,11,14,17-Eicosapentenoic Acid; isobutyrylglycine; 16alpha-hydroxydehydroepiandrosterone; 2-hydroxyestradiol-17beta; 2-methoxyestrone; cholesterol-ester-palm; tryptamine; N-methylsalsolinol; S-adenosylmethioninamine; apoB100; apoC2; apoC3; apoE; 4-S-Glutathionyl-5,6-Dihydroxyindoline; 5-S-Cysteinyldopamine; 5-S-glutathionyl-dopamine; 6,7-dihydroxy-1,2,3,4-tetrahydroisoquinoline; 1,2-dehydrosalsolinol; CMP-N-acetylneuraminate; 5-S-glutathionyl-L-dopa; 5-S-Cysteinylglycine Dopa; 5-S-cysteinyldopa; GA1; GM1b; GD1b; GT1b; Cholic acid-24glucuronide, CA-24G; Cholic acid 3-sulfate; Chenodeoxycholic acid-24glucuronide, CDCA-24G; Chenodeoxycholic acid-3glucuronide, CDCA-3G; Deoxycholic acid-24glucuronide, CDA-24G; Deoxycholic acid-3glucuronide, CDA-3G; Deoxycholic acid 3-sulfate; Glycocholic acid 3-sulfate; Glycochenodeoxycholic acid 3-sulfate; Glycodeoxycholic acid 3-sulfate; Glycoursodeoxycholic acid 3-sulfate; Hyocholic acid-24glucuronide, HCA-24G; Hyocholic acid-6glucuronide, HCA-6G; Hyodeoxycholic acid-24glucuronide, HDCA-24G; Hyodeoxycholic acid-6glucuronide, HDCA-6G; Lithocholic acid-24glucuronide, CDCA-24G; Lithocholic acid-3glucuronide, CDCA-3G; Lithocholic acid 3-sulfate; Taurocholic acid 3-sulfate; Taurochenodeoxycholic acid 3-sulfate; Taurodeoxycholic acid 3-sulfate; Tauroursodeoxycholic acid 3-sulfate; 13,31-O-Didesmethyl-tacrolimus.

Boundary reactions, extracellular, closed by default: 13-O-desmethyl tacrolimus, 13-DMT or M-I; 13,15-O-didesmethyl tacrolimus; 15,31-O-Didesmethyl-tacrolimus; 15-DMT or M-III, 15-O-desmethyl tacrolimus; 1-hydroxy S-ibuprofen; 1-hydroxy S-ibuprofen-glucuronide; 1'-OH-midazolam-glucuronide; 1'-OH-midazolam; 2-hydroxy-atorvastatin-acyl-glucuronide; 2-hydroxy-atorvastatin-lactone / ortho-hydroxy-atorvastatin lactone; 2-hydroxy-R-ibuprofen; 2-hydroxy-S-ibuprofen; 2-hydroxy S-ibuprofen-glucuronide; 31-DMT or M-II, 31-O-desmethyl tacrolimus; 3',5'-dihydrodiol-simvastatin-lactone form; 3-hydroxy R-ibuprofen; 3-hydroxy S-ibuprofen; 3-hydroxy S-ibuprofen-glucuronide; 3'-hydroxy-simvastatin-acid form; 3-hydroxy-acetaminophen; 4-beta-OH-gliclazide; 4-OH-midazolam-glucuronide; 4-OH-midazolam; 5-hydroxy-fluvastatin; 5-hydroxy-fluvastatin-glucuronide; 6-alpha-OH-gliclazide; 6-beta-OH-gliclazide; 6-beta-OH-gliclazide-glucuronide; 6'-beta-carboxy-simvastatin-acid form; 6-epipravastatin; 6'-beta-hydroxy-methyl-simvastatin-acid form; 6'-beta-hydroxy simvastatin acid; 6-hydroxy-fluvastatin; 6-hydroxy-fluvastatin-glucuronide; 7-alpha-OH-gliclazide; 7-beta-OH-gliclazide; 7-beta-OH-gliclazide-glucuronide; Acetaminophen glucuronide; acetaminophen-glutathione-conjugate; AM1A4N (cyclosporine); AM1Ac (cyclosporine); AM1A (cyclosporine); AM1AL (cyclosporine); AM1c4N9 (cyclosporine); AM1c9 (cyclosporine); AM1c (cyclosporine); AM1c-glucuronide (cyclosporine); AM1 (cyclosporine); AM4N9 (cyclosporine); AM4N (cyclosporine); R-carboxy ibuprofen; S-carboxy ibuprofen; S-carboxy ibuprofen glucuronide; carboxy-gliclazide; cerivastatin-M1; cerivastatin-M23; cyclosporine-sulphate; cysteine-conjugate-acetaminophen; N-desisopropyl-fluvastatin; dehydro-gliclazide; 31-O-Desmethyl,19-Hydroxy,37, 39-Epoxy-tacrolimus; des-isopropyl-dihydro-fluvastatin-tetranor; des-isopropyl-dihydro-fluvastatin-tetranor-glucuronide; glucuronide-conjugate of 3-methoxy-acetaminophen; Gliclazide; glucuronide-thiomethyl-acetaminophen conjugate; ibuprofen-R; ibuprofen-S; ibuprofen acyl glucuronide; Losartan-E3174/ losartan-M6; Losartan; Losartan-N1-glucuronide; Losartan-M1; Losartan-M2; Losartan-M4 (glucuronide derivative); Losartan-M5; Losartan-N2-glucuronide / Losartan-M7; Midazolam-glucuronide; acetaminophen-mercapturate-conjugate/N-acetyl-cysteine-acetaminophen; Methyl-hydroxy-gliclazide; N-desmethyl-rosuvastatin; lactone form of nifedipine; Nitropyridine metabolite of nifedipine; oxypurinol-1-riboside; oxypurinol-7-riboside; des-isoproylpropionic-acid-fluvastatin; pitavastatin-lactone; pravastatin glucuronide; rosuvastatin; rosuvastatin-5S-lactone; sulphate-conjugate-3-methoxy-acetaminophen; simvastatin lactone form; simvastatin dihydroxy acid form; sulphate-conjugate of thiomethyl-acetaminophen; taurine conjugate of S-ibuprofen; threo-isomer of fluvastain; trans-lactone-fluvastatin; Torasemide; Torasemide-M1; Torasemide-M3; Torasemide-M5; triol metabolite of pravastatin; thiomethyl-sulphoxide-acetaminophen-glucuronide; thiomethyl-sulphoxide-acetaminophen-sulphate; 1-alpha,25-dihydroxyvitamin D2; 1,2-diacylglycerol-chylomicron pool; fatty acid-chylomicron pool; 1-acylglycerol-chylomicron pool; 1,2-diacylglycerol-VLDL pool; fatty acid-VLDL pool; 1-acylglycerol-VLDL pool; fatty acid-uptake pool; (11Z,14Z)-eicosadienoic acid; (13Z)-octadecenoic acid; (13Z,16Z)-docosadienoic acid; (7Z)-octadecenoic acid; 10,13,16-docosatriynoic acid; 8,11-eicosadienoic acid; nonadecylic acid; ximenic acid; bile-PC pool; carbonate; 20-hydroxy-arachidonate; 1,2-diacylglycerol-LD-PC pool; N-formyl-L-glutamate; tauro-hyodeoxycholic acid.

Subsystem: Exchange/demand reactions